Pathway: Nucleotide metabolism - Corynebacterium atypicum
KEGG pathway cax01232
Organism: Corynebacterium atypicum (Prokaryotes > Bacteria > Actinomycetota > Corynebacterium)
The steps and any description are KEGG's general ones. This genome's genes are matched to them by orthology.
Class: Pathway map

[Deoxyribonucleotide biosynthesis, ADP/GDP/CDP/UDP => dATP/dGTP/dCTP/dUTP (module M00053, complete in this genome)]
1. ADP => dADP. dADP + Thioredoxin disulfide + H2O <=> Thioredoxin + ADP (R02017, EC 1.17.4.1). Catalysed by ribonucleoside-diphosphate reductase alpha chain: CATYP_08530; ribonucleoside-diphosphate reductase beta chain: CATYP_08520, CATYP_08570.
2. dADP <=> dATP. ATP + dADP <=> ADP + dATP (R01137, EC 2.7.4.6). Catalysed by nucleoside-diphosphate kinase: CATYP_08110.
3. New starting compound: GDP => dGDP. dGDP + Thioredoxin disulfide + H2O <=> GDP + Thioredoxin (R02019, EC 1.17.4.1). Catalysed by ribonucleoside-diphosphate reductase alpha chain: CATYP_08530; ribonucleoside-diphosphate reductase beta chain: CATYP_08520, CATYP_08570.
4. dGDP <=> dGTP. ATP + dGDP <=> ADP + dGTP (R01857, EC 2.7.4.6). Catalysed by nucleoside-diphosphate kinase: CATYP_08110.
5. New starting compound: CDP => dCDP. dCDP + Thioredoxin disulfide + H2O <=> Thioredoxin + CDP (R02024, EC 1.17.4.1). Catalysed by ribonucleoside-diphosphate reductase alpha chain: CATYP_08530; ribonucleoside-diphosphate reductase beta chain: CATYP_08520, CATYP_08570.
6. dCDP <=> dCTP. ATP + dCDP <=> ADP + dCTP (R02326, EC 2.7.4.6). Catalysed by nucleoside-diphosphate kinase: CATYP_08110.
7. New starting compound: UDP <=> dUDP. dUDP + Thioredoxin disulfide + H2O <=> Thioredoxin + UDP (R02018, EC 1.17.4.1). Catalysed by ribonucleoside-diphosphate reductase alpha chain: CATYP_08530; ribonucleoside-diphosphate reductase beta chain: CATYP_08520, CATYP_08570.
8. dUDP <=> dUTP. ATP + dUDP <=> ADP + dUTP (R02331, EC 2.7.4.6). Catalysed by nucleoside-diphosphate kinase: CATYP_08110.

[Pyrimidine deoxyribonucleotide biosynthesis, UDP => dTTP (module M00938, complete in this genome)]
1. UDP <=> dUDP. Reaction R02018 (CATYP_08530, CATYP_08520, CATYP_08570), as in step 7 of module M00053.
2. dUDP <=> dUTP. Reaction R02331 (CATYP_08110), as in step 8 of module M00053.
3. dUTP => dUMP. dUTP + H2O <=> dUMP + Diphosphate (R02100, EC 3.6.1.23). Catalysed by dUTP diphosphatase: CATYP_04515.
4. dUMP => dTMP. dUMP + 5,10-Methylenetetrahydrofolate <=> Dihydrofolate + dTMP (R02101, EC 2.1.1.45). Catalysed by thymidylate synthase: CATYP_03205. Alternatively: 5,10-Methylenetetrahydrofolate + dUMP + NADPH + H+ <=> Tetrahydrofolate + dTMP + NADP+ (R06613, EC 2.1.1.148). Catalysed by thymidylate synthase (FAD): CATYP_04235.
5. dTMP => dTDP. ATP + dTMP <=> ADP + dTDP (R02094, EC 2.7.4.9). Catalysed by dTMP kinase: CATYP_02755.
6. dTDP <=> dTTP. ATP + dTDP <=> ADP + dTTP (R02093, EC 2.7.4.6). Catalysed by nucleoside-diphosphate kinase: CATYP_08110.

[Guanine ribonucleotide biosynthesis, IMP => GDP,GTP (module M00050, complete in this genome)]
1. IMP => Xanthosine 5'-phosphate. IMP + NAD+ + H2O <=> Xanthosine 5'-phosphate + NADH + H+ (R01130, EC 1.1.1.205). Catalysed by IMP dehydrogenase: CATYP_02395, CATYP_02400.
2. Xanthosine 5'-phosphate => GMP. ATP + Xanthosine 5'-phosphate + Ammonia <=> AMP + Diphosphate + GMP (R01230, EC 6.3.5.2). Catalysed by GMP synthase (glutamine-hydrolysing): CATYP_02410, CATYP_05105. Alternatively: ATP + Xanthosine 5'-phosphate + L-Glutamine + H2O <=> AMP + Diphosphate + GMP + L-Glutamate (R01231, EC 6.3.5.2). Catalysed by GMP synthase (glutamine-hydrolysing): CATYP_02410, CATYP_05105.
3. GMP <=> GDP. ATP + GMP <=> ADP + GDP (R00332, EC 2.7.4.8). Catalysed by guanylate kinase: CATYP_04885.
4. GDP <=> GTP. ATP + GDP <=> ADP + GTP (R00330, EC 2.7.4.6). Catalysed by nucleoside-diphosphate kinase: CATYP_08110.

[Adenine ribonucleotide biosynthesis, IMP => ADP,ATP (module M00049, complete in this genome)]
1. IMP => N6-(1,2-Dicarboxyethyl)-AMP. GTP + IMP + L-Aspartate <=> GDP + Orthophosphate + N6-(1,2-Dicarboxyethyl)-AMP (R01135, EC 6.3.4.4). Catalysed by adenylosuccinate synthase: CATYP_09315.
2. N6-(1,2-Dicarboxyethyl)-AMP => AMP. N6-(1,2-Dicarboxyethyl)-AMP <=> Fumarate + AMP (R01083, EC 4.3.2.2). Catalysed by adenylosuccinate lyase: CATYP_08865.
3. AMP <=> ADP. ATP + AMP <=> 2 ADP (R00127, EC 2.7.4.3). Catalysed by adenylate kinase: CATYP_02170.
4. ADP <=> ATP. ATP + NDP <=> ADP + Nucleoside triphosphate (R00331, EC 2.7.4.6). Catalysed by nucleoside-diphosphate kinase: CATYP_08110.

[Adenine ribonucleotide degradation, AMP => Urate (module M00958, partly present)]
1. AMP => IMP. Reaction R00181. No gene is listed for this step.
2. IMP => Inosine. IMP + H2O <=> Inosine + Orthophosphate (R01126, EC 3.1.3.5). Catalysed by 5'-nucleotidase: CATYP_07695.
3. From the substrate of step 1: AMP => Adenosine. AMP + H2O <=> Adenosine + Orthophosphate (R00183, EC 3.1.3.5). Catalysed by 5'-nucleotidase: CATYP_07695.
4. Adenosine => Inosine. Adenosine + H2O <=> Inosine + Ammonia (R01560, EC 3.5.4.4). Catalysed by purine-nucleoside/S-methyl-5'-thioadenosine phosphorylase / adenosine deaminase: CATYP_07300.
5. Inosine <=> Hypoxanthine. Inosine + Orthophosphate <=> Hypoxanthine + alpha-D-Ribose 1-phosphate (R01863, EC 2.4.2.1). Catalysed by purine-nucleoside/S-methyl-5'-thioadenosine phosphorylase / adenosine deaminase: CATYP_07300.
6. Hypoxanthine => Xanthine. Reaction R01768 or R01769. No gene is listed for this step.
7. Xanthine => Urate. Reaction R02103 or R02107. No gene is listed for this step.

[Pyrimidine ribonucleotide biosynthesis, UMP => UDP/UTP,CDP/CTP (module M00052, partly present)]
1. UMP <=> UDP. ATP + UMP <=> ADP + UDP (R00158, EC 2.7.4.22). Catalysed by uridylate kinase: pyrH (CATYP_04075).
2. UDP <=> UTP. ATP + UDP <=> ADP + UTP (R00156, EC 2.7.4.6). Catalysed by nucleoside-diphosphate kinase: CATYP_08110.
3. UTP => CTP. Reaction R00571 or R00573. No gene is listed for this step.
4. CTP <=> CDP. ATP + CDP <=> ADP + CTP (R00570, EC 2.7.4.6). Catalysed by nucleoside-diphosphate kinase: CATYP_08110.

[Guanine ribonucleotide degradation, GMP => Urate (module M00959, partly present)]
1. GMP => Guanosine. GMP + H2O <=> Guanosine + Orthophosphate (R01227, EC 3.1.3.5). Catalysed by 5'-nucleotidase: CATYP_07695.
2. Guanosine <=> Guanine. Guanosine + Orthophosphate <=> Guanine + alpha-D-Ribose 1-phosphate (R02147, EC 2.4.2.1). Catalysed by purine-nucleoside/S-methyl-5'-thioadenosine phosphorylase / adenosine deaminase: CATYP_07300.
3. Guanine => Xanthine. Reaction R01676. No gene is listed for this step.
4. Xanthine => Urate. Reaction R02103 or R02107. No gene is listed for this step.

[Further reactions]
- AMP => Adenine. AMP + H2O <=> Adenine + D-Ribose 5-phosphate (R00182, EC 3.2.2.4). Catalysed by AMP nucleosidase: CATYP_00245.
- Adenine <=> AMP. AMP + Diphosphate <=> Adenine + 5-Phospho-alpha-D-ribose 1-diphosphate (R00190, EC 2.4.2.7). Catalysed by adenine phosphoribosyltransferase: CATYP_04690.
- Hypoxanthine => IMP. IMP + Diphosphate <=> Hypoxanthine + 5-Phospho-alpha-D-ribose 1-diphosphate (R01132, EC 2.4.2.8). Catalysed by hypoxanthine phosphoribosyltransferase: CATYP_09125.
- dGTP => Deoxyguanosine. dGTP + H2O <=> Deoxyguanosine + Triphosphate (R01856, EC 3.1.5.1). Catalysed by dGTPase: CATYP_07765.
- dGMP => Deoxyguanosine. dGMP + H2O <=> Deoxyguanosine + Orthophosphate (R01968, EC 3.1.3.5). Catalysed by 5'-nucleotidase: CATYP_07695.
- Guanine => GMP. GMP + Diphosphate <=> Guanine + 5-Phospho-alpha-D-ribose 1-diphosphate (R01229, EC 2.4.2.8). Catalysed by hypoxanthine phosphoribosyltransferase: CATYP_09125.
- dGMP <=> dGDP. ATP + dGMP <=> ADP + dGDP (R02090, EC 2.7.4.8). Catalysed by guanylate kinase: CATYP_04885.
- Uracil => UMP. UMP + Diphosphate <=> Uracil + 5-Phospho-alpha-D-ribose 1-diphosphate (R00966, EC 2.4.2.9). Catalysed by uracil phosphoribosyltransferase: CATYP_02565; pyrimidine operon attenuation protein / uracil phosphoribosyltransferase: CATYP_04850.
- UMP => Uridine. UMP + H2O <=> Uridine + Orthophosphate (R00963, EC 3.1.3.5). Catalysed by 5'-nucleotidase: CATYP_07695.
- CMP => Cytidine. CMP + H2O <=> Cytidine + Orthophosphate (R00511, EC 3.1.3.5). Catalysed by 5'-nucleotidase: CATYP_07695.
- dUMP => dUDP. ATP + dUMP <=> ADP + dUDP (R02098, EC 2.7.4.9). Catalysed by dTMP kinase: CATYP_02755.
- dUMP => Deoxyuridine. dUMP + H2O <=> Deoxyuridine + Orthophosphate (R02102, EC 3.1.3.5). Catalysed by 5'-nucleotidase: CATYP_07695.
- dCMP => Deoxycytidine. dCMP + H2O <=> Deoxycytidine + Orthophosphate (R01664, EC 3.1.3.5). Catalysed by 5'-nucleotidase: CATYP_07695.
- dCTP => dUTP. dCTP + H2O <=> dUTP + Ammonia (R02325, EC 3.5.4.13). Catalysed by dCTP deaminase: CATYP_09535.
- dTMP => Thymidine. dTMP + H2O <=> Thymidine + Orthophosphate (R01569, EC 3.1.3.5). Catalysed by 5'-nucleotidase: CATYP_07695.
- Thymidine <=> Thymine. Thymidine + Orthophosphate <=> Thymine + 2-Deoxy-D-ribose 1-phosphate (R01570, EC 2.4.2.4). Catalysed by thymidine phosphorylase: CATYP_03945.
- dTTP => dTMP. dTTP + H2O <=> dTMP + Diphosphate (R11323, EC 3.6.1.-). Catalysed by nucleoside triphosphate pyrophosphatase: CATYP_02630.
- Adenosine <=> Adenine. Adenosine + Orthophosphate <=> Adenine + alpha-D-Ribose 1-phosphate (R01561, EC 2.4.2.1). Catalysed by purine-nucleoside/S-methyl-5'-thioadenosine phosphorylase / adenosine deaminase: CATYP_07300.
- Xanthine => Xanthosine 5'-phosphate. Xanthosine 5'-phosphate + Diphosphate <=> Xanthine + 5-Phospho-alpha-D-ribose 1-diphosphate (R02142, EC 2.4.2.8). Catalysed by hypoxanthine phosphoribosyltransferase: CATYP_09125.
- Xanthosine 5'-phosphate => Xanthosine. Xanthosine 5'-phosphate + H2O <=> Xanthosine + Orthophosphate (R02719, EC 3.1.3.5). Catalysed by 5'-nucleotidase: CATYP_07695.
- ATP => dATP. ATP + Formate <=> dATP + CO2 + H2O (R11634, EC 1.1.98.6). Catalysed by ribonucleoside-triphosphate reductase (formate): CATYP_08350.
- GTP => dGTP. GTP + Formate <=> dGTP + CO2 + H2O (R11633, EC 1.1.98.6). Catalysed by ribonucleoside-triphosphate reductase (formate): CATYP_08350.
- UTP => UMP. UTP + H2O <=> UMP + Diphosphate (R00662, EC 3.6.1.-). Catalysed by nucleoside triphosphate pyrophosphatase: CATYP_02630.
- UTP => dUTP. UTP + Formate <=> dUTP + CO2 + H2O (R11635, EC 1.1.98.6). Catalysed by ribonucleoside-triphosphate reductase (formate): CATYP_08350.
- CTP => CMP. CTP + H2O <=> CMP + Diphosphate (R00515, EC 3.6.1.-). Catalysed by nucleoside triphosphate pyrophosphatase: CATYP_02630.
- CTP => dCTP. CTP + Formate <=> dCTP + CO2 + H2O (R11636, EC 1.1.98.6). Catalysed by ribonucleoside-triphosphate reductase (formate): CATYP_08350.
- XTP => Xanthosine 5'-phosphate. XTP + H2O <=> Xanthosine 5'-phosphate + Diphosphate (R02720, EC 3.6.1.66). Catalysed by XTP/dITP diphosphohydrolase: CATYP_08450.
- dIDP <=> dITP. ATP + dIDP <=> ADP + dITP (R03530, EC 2.7.4.6). Catalysed by nucleoside-diphosphate kinase: CATYP_08110.
- dITP => 2'-Deoxyinosine 5'-phosphate. dITP + H2O <=> 2'-Deoxyinosine 5'-phosphate + Diphosphate (R03531, EC 3.6.1.66). Catalysed by XTP/dITP diphosphohydrolase: CATYP_08450.
- 2'-Deoxyinosine 5'-phosphate => Deoxyinosine. 2'-Deoxyinosine 5'-phosphate + H2O <=> Deoxyinosine + Orthophosphate (R12958, EC 3.1.3.5). Catalysed by 5'-nucleotidase: CATYP_07695.
- IDP <=> ITP. ATP + IDP <=> ADP + ITP (R00722, EC 2.7.4.6). Catalysed by nucleoside-diphosphate kinase: CATYP_08110.
- dAMP <=> dADP. ATP + dAMP <=> ADP + dADP (R01547, EC 2.7.4.3). Catalysed by adenylate kinase: CATYP_02170.
- dAMP => Deoxyadenosine. dAMP + H2O <=> Deoxyadenosine + Orthophosphate (R02088, EC 3.1.3.5). Catalysed by 5'-nucleotidase: CATYP_07695.

[Modules complete in this genome]
- Adenine ribonucleotide biosynthesis, IMP => ADP,ATP (M00049)
- Guanine ribonucleotide biosynthesis, IMP => GDP,GTP (M00050)
- Deoxyribonucleotide biosynthesis, ADP/GDP/CDP/UDP => dATP/dGTP/dCTP/dUTP (M00053)
- Pyrimidine deoxyribonucleotide biosynthesis, UDP => dTTP (M00938)
